Geraniol degradation in Escherichia coli O104 H4 str 11 4623
Subsystem of AGORA2 Escherichia coli O104 H4 str 11 4623, a genome-scale metabolic model of Escherichia coli O104 H4 str 11 4623, version 2.01. It holds 4 reactions and 9 genes.

1. geranyl-diphosphate diphosphate-lyase [(3R)-linalool-forming]
   Geranyl diphosphate + H2O ⇌ (3R)-Linalool + Diphosphate  (cytosol)
   Genes: WP_001386685.1 or EUJG_RS01195

2. geranial:NAD+ oxidoreductase
   H2O + NAD+ + trans-Citral ⇌ Geranic acid + 2 H+ + NADH  (cytosol)
   Genes: WP_000799956.1 or EUJG_RS11555 or WP_001289162.1

3. 3-hydroxy-5-methylhex-4-enoyl-CoA:NAD+ oxidoreductase
   3-Hydroxy-5-methylhex-4-enoyl-CoA + NAD+ ⇌ 5-Methyl-3-oxo-4-hexenoyl-CoA + H+ + NADH  (cytosol)
   Genes: EUJG_RS17265 or EUJG_RS09080

4. 3-hydroxy-3-(4-methylpent-3-en-1-yl)glutaryl-CoA acetate-lyase
   3-Hydroxy-3-(4-methylpent-3-en-1-yl)glutaryl-CoA ⇌ 7-Methyl-3-oxo-6-octenoyl-CoA + Acetate  (cytosol)
   Genes: EUJG_RS12520 or WP_000224714.1

Genes: WP_001386685.1, EUJG_RS01195, WP_000799956.1, EUJG_RS11555, WP_001289162.1, EUJG_RS17265, EUJG_RS09080, EUJG_RS12520, WP_000224714.1